One subsystem of 180_genome (pavan-kumar-s/community_modelling), a genome-scale metabolic model of an organism or community that the file does not name: 36 reactions and 12 genes.

reaction | equation | compartment | EC | gene rule | PMID
ATP:D-glucose 6-phosphotransferase | D-Glucose + ATP => H+ + ADP + D-glucose-6-phosphate | cytosol | 2.7.1.1, 2.7.1.2 | NODE_1_2132377_2133288 | -
D-glucose-6-phosphate aldose-ketose-isomerase | D-glucose-6-phosphate <=> D-fructose-6-phosphate | cytosol | 5.3.1.9 | NODE_1_1216877_1215540 | -
D-Fructose 6-phosphate:D-glyceraldehyde-3-phosphate glycolaldehyde transferase | D-fructose-6-phosphate + Glyceraldehyde3-phosphate <=> D-Xylulose5-phosphate + D-Erythrose4-phosphate | cytosol | 2.2.1.1 | NODE_1_1847956_1845983 | -
D-Ribulose-5-phosphate 3-epimerase | D-Ribulose5-phosphate <=> D-Xylulose5-phosphate | cytosol | 5.1.3.1 | NODE_1_243214_243816 | -
Sedoheptulose-7-phosphate:D-glyceraldehyde-3-phosphate glycolaldehyde transferase | Glyceraldehyde3-phosphate + Sedoheptulose7-phosphate <=> ribose-5-phosphate + D-Xylulose5-phosphate | cytosol | 2.2.1.1 | NODE_1_1847956_1845983 | -
D-ribose-5-phosphate aldose-ketose-isomerase | ribose-5-phosphate <=> D-Ribulose5-phosphate | cytosol | 5.3.1.6 | - | -
D-ribose-5-phosphate aldose-ketose-isomerase | alpha-D-Ribose 5-phosphate <=> D-Ribulose5-phosphate | cytosol | 5.3.1.6 | - | -
sedoheptulose-7-phosphate:D-glyceraldehyde-3-phosphate glycolaldehydetransferase | ribose-5-phosphate + Aminofructose 6-phosphate <=> Sedoheptulose7-phosphate + Iminoerythrose 4-phosphate | cytosol | 2.2.1.1 | NODE_1_1847956_1845983 | -
sedoheptulose-7-phosphate:D-glyceraldehyde-3-phosphate glyceronetransferase | Glyceraldehyde3-phosphate + Sedoheptulose7-phosphate <=> D-fructose-6-phosphate + D-Erythrose4-phosphate | cytosol | 2.2.1.2 | NODE_1_1848641_1848000 | -
beta-D-Glucose 6-phosphate ketol-isomerase | beta-D-Glucose 6-phosphate <=> D-fructose-6-phosphate | cytosol | 5.3.1.9 | NODE_1_1216877_1215540 | -
beta-D-Fructose 6-phosphate:D-glyceraldehyde-3-phosphate glycolaldehyde transferase | Glyceraldehyde3-phosphate + 6-O-phosphonato-beta-D-fructofuranose <=> D-Xylulose5-phosphate + D-Erythrose4-phosphate | cytosol | 2.2.1.1 | NODE_1_1847956_1845983 | -
D-xylulose-5-phosphate:thiamin diphosphate glycolaldehydetransferase | TPP + D-Xylulose5-phosphate <=> Glyceraldehyde3-phosphate + 2-(1,2-Dihydroxyethyl)-TPP | cytosol | 2.2.1.1 | NODE_1_1847956_1845983 | -
D-Glyceraldehyde-3-phosphate:NAD+ oxidoreductase(phosphorylating) | Phosphate + NAD + Glyceraldehyde3-phosphate <=> H+ + NADH + 1,3-Bisphospho-D-glycerate | cytosol | 1.2.1.12 | NODE_1_203358_204347 or NODE_1_204745_205746 | -
ATP:3-phospho-D-glycerate 1-phosphotransferase | ATP + 3-Phosphoglycerate <=> ADP + 1,3-Bisphospho-D-glycerate | cytosol | 2.7.2.3 | NODE_1_278873_280060 | -
Sedoheptulose-7-phosphate:D-glyceraldehyde-3-phosphate glycolaldehyde transferase | Glyceraldehyde3-phosphate + Sedoheptulose7-phosphate <=> D-Xylulose5-phosphate + alpha-D-Ribose 5-phosphate | cytosol | 2.2.1.1 | NODE_1_1847956_1845983 | -
sedoheptulose-7-phosphate:D-glyceraldehyde-3-phosphate glycolaldehydetransferase | Aminofructose 6-phosphate + alpha-D-Ribose 5-phosphate <=> Sedoheptulose7-phosphate + Iminoerythrose 4-phosphate | cytosol | 2.2.1.1 | NODE_1_1847956_1845983 | -
D-Sedoheptulose-7-phosphate:thiamin diphosphate glycolaldehydetransferase | TPP + Sedoheptulose7-phosphate <=> ribose-5-phosphate + 2-(1,2-Dihydroxyethyl)-TPP | cytosol | 2.2.1.1 | NODE_1_1847956_1845983 | -
D-Sedoheptulose-7-phosphate:thiamin diphosphate glycolaldehydetransferase | TPP + Sedoheptulose7-phosphate <=> 2-(1,2-Dihydroxyethyl)-TPP + alpha-D-Ribose 5-phosphate | cytosol | 2.2.1.1 | NODE_1_1847956_1845983 | -
alpha-D-Glucose 6-phosphate ketol-isomerase | D-glucose-6-phosphate <=> beta-D-Glucose 6-phosphate | cytosol | 5.3.1.9 | NODE_1_1216877_1215540 | -
ATP:acetate phosphotransferase | ATP + Acetate <=> ADP + Acetylphosphate | cytosol | 2.7.2.15, 2.7.2.1 | NODE_1_1378078_1376882 | -
2-phospho-D-glycerate hydro-lyase (phosphoenolpyruvate-forming) | 2-Phospho-D-glycerate <=> H2O + Phosphoenolpyruvate | cytosol | 4.2.1.11 | NODE_1_282892_284202 | -
ATP:pyruvate 2-O-phosphotransferase | H+ + ADP + Phosphoenolpyruvate => Pyruvate + ATP | cytosol | 2.7.1.40 | NODE_1_893447_891705 | -
GTP:pyruvate 2-O-phosphotransferase | H+ + Phosphoenolpyruvate + GDP => Pyruvate + GTP | cytosol | 2.7.1.40 | NODE_1_893447_891705 | -
CTP:pyruvate 2-O-phosphotransferase | H+ + Phosphoenolpyruvate + CDP => Pyruvate + CTP | cytosol | 2.7.1.40 | NODE_1_893447_891705 | -
UTP:pyruvate 2-O-phosphotransferase | H+ + UDP + Phosphoenolpyruvate => Pyruvate + UTP | cytosol | 2.7.1.40 | NODE_1_893447_891705 | -
ITP:pyruvate 2-O-phosphotransferase | H+ + Phosphoenolpyruvate + IDP => Pyruvate + ITP | cytosol | 2.7.1.40 | NODE_1_893447_891705 | -
dATP:pyruvate 2-O-phosphotransferase | H+ + Phosphoenolpyruvate + dADP => Pyruvate + dATP | cytosol | 2.7.1.40 | NODE_1_893447_891705 | -
dGTP:pyruvate 2-O-phosphotransferase | H+ + Phosphoenolpyruvate + dGDP => Pyruvate + dGTP | cytosol | 2.7.1.40 | NODE_1_893447_891705 | -
NTP:pyruvate O2-phosphotransferase | H+ + Phosphoenolpyruvate + NDP => Pyruvate + NTP | cytosol | 2.7.1.40 | NODE_1_893447_891705 | -
2,3-bisphospho-D-glycerate 2-phosphohydrolase | H2O + DPG => Phosphate + 2 H+ + 3-Phosphoglycerate | cytosol | 5.4.2.11, 3.1.3.13 | - | -
2-Phospho-D-glycerate 2,3-phosphomutase | 2-Phospho-D-glycerate <=> 3-Phosphoglycerate | cytosol | 5.4.2.12 | NODE_1_280852_282387 | -
ATP:beta-D-glucose 6-phosphotransferase | ATP + beta-D-Glucose => H+ + ADP + beta-D-Glucose 6-phosphate | cytosol | 2.7.1.1, 2.7.1.2 | NODE_1_2132377_2133288 | -
3-Phospho-D-erythronate hydro-lyase | 3-Phospho-D-erythronate <=> H2O + Phosphoenol-4-deoxy-3-tetrulosonate | cytosol | 4.2.1.11 | NODE_1_282892_284202 | -
ATP:alpha-D-glucose 6-phosphotransferase | ATP + ALPHA-D-GLUCOSE => H+ + ADP + 6-O-phosphonato-alpha-D-glucopyranose | cytosol | 2.7.1.1, 2.7.1.2 | NODE_1_2132377_2133288 | -
alpha-D-Glucose 6-phosphate ketol-isomerase | 6-O-phosphonato-alpha-D-glucopyranose <=> 6-O-phosphonato-beta-D-fructofuranose | cytosol | 5.3.1.9 | NODE_1_1216877_1215540 | -
Ribulose Phosphate 3 Epimerase | L-ribulose-5-phosphate <=> L-Xylulose 5-phosphate | cytosol | 5.1.3.1 | NODE_1_243214_243816 | -

Genes: NODE_1_893447_891705, NODE_1_2132377_2133288, NODE_1_1378078_1376882, NODE_1_282892_284202, NODE_1_1216877_1215540, NODE_1_203358_204347, NODE_1_204745_205746, NODE_1_1847956_1845983, NODE_1_278873_280060, NODE_1_280852_282387, NODE_1_243214_243816, NODE_1_1848641_1848000

Subsystem: BIFIDOSHUNT2